# Taurine and hypotaurine metabolism - Enterococcus sp. CR-Ec1
KEGG pathway eni00430
Organism: Enterococcus sp. CR-Ec1 (Prokaryotes > Bacteria > Bacilli > Enterococcus)
Projected from a reference pathway through KEGG orthologs, so not all of it need apply to this organism.
Only part of this genome's gene assignments is listed here.
Class: Metabolism > Metabolism of other amino acids

Reactions:
Acetyl-CoA <=> Acetyl phosphate. Acetyl-CoA + Orthophosphate <=> CoA + Acetyl phosphate (R00230, EC 2.3.1.8). Catalysed by phosphate acetyltransferase: pta (CXM95_14230).
L-Cysteate => Taurine. L-Cysteate <=> Taurine + CO2 (R01682, EC 4.1.1.15). Catalysed by glutamate decarboxylase: CXM95_17060.
L-Alanine <=> Pyruvate. L-Alanine + NAD+ + H2O <=> Pyruvate + Ammonia + NADH + H+ (R00396, EC 1.4.1.1). Catalysed by alanine dehydrogenase: ald (CXM95_13825).
3-Sulfino-L-alanine => Hypotaurine. 3-Sulfino-L-alanine <=> Hypotaurine + CO2 (R02466, EC 4.1.1.15). Catalysed by glutamate decarboxylase: CXM95_17060.

Modules complete in this genome:
Phosphate acetyltransferase-acetate kinase pathway, acetyl-CoA => acetate (M00579)
